Pathway: Alanine, aspartate and glutamate metabolism - Blattabacterium sp. (Blaberus giganteus)
KEGG pathway bbg00250
Organism: Blattabacterium sp. (Blaberus giganteus) (Prokaryotes > Bacteria > Bacteroidota > Blattabacterium)
Genes are placed on KEGG's reference pathway by orthology. The organism may not use every step.
Class: Metabolism > Amino acid metabolism

Reactions:
Succinate semialdehyde => Succinate. Succinate semialdehyde + NAD+ + H2O <=> Succinate + NADH + H+ (R00713, EC 1.2.1.16). Catalysed by succinate-semialdehyde dehydrogenase / glutarate-semialdehyde dehydrogenase: sad (BGIGA_510).
Succinate semialdehyde => Succinate. Succinate semialdehyde + NADP+ + H2O <=> Succinate + NADPH + H+ (R00714, EC 1.2.1.16, 1.2.1.79). Catalysed by succinate-semialdehyde dehydrogenase / glutarate-semialdehyde dehydrogenase: sad.
L-Glutamate <=> Ammonia + 2-Oxoglutarate. L-Glutamate + NAD+ + H2O <=> 2-Oxoglutarate + Ammonia + NADH + H+ (R00243, EC 1.4.1.3). Catalysed by glutamate dehydrogenase (NAD(P)+): gdhA (BGIGA_505).
L-Glutamate <=> Ammonia + 2-Oxoglutarate. L-Glutamate + NADP+ + H2O <=> 2-Oxoglutarate + Ammonia + NADPH + H+ (R00248, EC 1.4.1.3). Catalysed by glutamate dehydrogenase (NAD(P)+): gdhA.
L-Glutamine => Ammonia + L-Glutamate. L-Glutamine + H2O <=> L-Glutamate + Ammonia (R00256, EC 6.3.5.5). Catalysed by carbamoyl-phosphate synthase large subunit: carB (BGIGA_316); carbamoyl-phosphate synthase small subunit: carA (BGIGA_317).
L-Glutamine => Carbamoyl phosphate. 2 ATP + L-Glutamine + HCO3- + H2O <=> 2 ADP + Orthophosphate + L-Glutamate + Carbamoyl phosphate (R00575, EC 6.3.5.5). Catalysed by carbamoyl-phosphate synthase large subunit: carB; carbamoyl-phosphate synthase small subunit: carA.
L-Glutamine => D-Glucosamine 6-phosphate. L-Glutamine + D-Fructose 6-phosphate <=> L-Glutamate + D-Glucosamine 6-phosphate (R00768, EC 2.6.1.16). Catalysed by glutamine---fructose-6-phosphate transaminase (isomerizing): glmS (BGIGA_345).
L-Glutamine => 5-Phosphoribosylamine. 5-Phosphoribosylamine + Diphosphate + L-Glutamate <=> L-Glutamine + 5-Phospho-alpha-D-ribose 1-diphosphate + H2O (R01072, EC 2.4.2.14). Catalysed by amidophosphoribosyltransferase: purF (BGIGA_153).
L-Aspartate <=> Oxaloacetate. L-Aspartate + 2-Oxoglutarate <=> Oxaloacetate + L-Glutamate (R00355, EC 2.6.1.1). Catalysed by aspartate aminotransferase: aspC (BGIGA_279).
L-Aspartate => N6-(1,2-Dicarboxyethyl)-AMP. GTP + IMP + L-Aspartate <=> GDP + Orthophosphate + N6-(1,2-Dicarboxyethyl)-AMP (R01135, EC 6.3.4.4). Catalysed by adenylosuccinate synthase: purA (BGIGA_148).
N6-(1,2-Dicarboxyethyl)-AMP => Fumarate. N6-(1,2-Dicarboxyethyl)-AMP <=> Fumarate + AMP (R01083, EC 4.3.2.2). Catalysed by adenylosuccinate lyase: purB (BGIGA_149).
L-Aspartate => N-(L-Arginino)succinate. ATP + L-Citrulline + L-Aspartate <=> AMP + Diphosphate + N-(L-Arginino)succinate (R01954, EC 6.3.4.5). Catalysed by argininosuccinate synthase: argA (BGIGA_320).
N-(L-Arginino)succinate => Fumarate. N-(L-Arginino)succinate <=> Fumarate + L-Arginine (R01086, EC 4.3.2.1). Catalysed by argininosuccinate lyase: argH (BGIGA_271).

Compounds on the reference map, across all species:
Ammonia; Pyruvate; L-Glutamate; 2-Oxoglutarate; Oxaloacetate; L-Alanine; Succinate; L-Aspartate; L-Glutamine; Fumarate; L-Asparagine; Citrate; Carbamoyl phosphate; Succinate semialdehyde; 4-Aminobutanoate; D-Glucosamine 6-phosphate; D-Aspartate; N-Carbamoyl-L-aspartate; 2-Oxoglutaramate; N-Acetyl-L-aspartate; 2-Oxosuccinamate; 5-Phosphoribosylamine; N-(L-Arginino)succinate; N6-(1,2-Dicarboxyethyl)-AMP; (S)-1-Pyrroline-5-carboxylate; N-Acetylaspartylglutamate; beta-Citryl-L-glutamate; N-Acetylaspartylglutamylglutamate
